Penicillin and cephalosporin biosynthesis - Sphingopyxis sp. USTB-05
KEGG pathway spus00311
Organism: Sphingopyxis sp. USTB-05 (Prokaryotes > Bacteria > Alphaproteobacteria > Sphingopyxis)
The steps and any description are KEGG's general ones. This genome's genes are matched to them by orthology.
Class: Metabolism > Biosynthesis of other secondary metabolites

Penicillins (Penams) and cephalosporins (cephems) are beta-lactam antibiotics containing 6-aminopenicillanate (6-APA) and 7-aminocephalosporanate (7-ACA) nuclei, respectively. 6-APA and 7-ACA are key intermediates for a variety of semisynthetic penicillin and cephalosporin derivatives. Penicillins are produced only by fungi, while cephalosporins (including cephamycins) are produced by fungi and bacteria. Both antibiotics are synthesized from L-2-aminoadipate, L-cysteine and L-valine through a common pathway. It starts with the condensation of these three amino acids by the non-ribosomal peptide synthetase to form the tripeptide delta-(L-2-aminoadipyl)-L-cysteinyl-D-valine (ACV). The linear ACV tripeptide is then converted to bicyclic isopenicillin N by isopenicillin N synthase, in which the beta-lactam ring is formed. Isopenicillin N is the branch point of penicillin and cephalosporin pathways.

## Reactions
* Penicillin => 6-Aminopenicillanate. Penicillin + H2O <=> Carboxylate + 6-Aminopenicillanate (R02170, EC 3.5.1.11). Catalysed by penicillin G amidase: KEC45_02140, KEC45_02570.
* Penicillin => Penicilloic acid. Penicillin + H2O <=> Penicilloic acid (R06363, EC 3.5.2.6). Catalysed by beta-lactamase class A: bla (KEC45_06050), KEC45_16090.

## Compounds on the reference map, across all species
L-Cysteine; L-Valine; Penicillin; Cephalosporin C; L-2-Aminoadipate; 6-Aminopenicillanate; Deacetylcephalosporin C; (7R)-7-(5-Carboxy-5-oxopentanoyl)aminocephalosporinate; delta-(L-2-Aminoadipyl)-L-cysteinyl-D-valine; Isopenicillin N; Penicillin N; Deacetoxycephalosporin C; Cephamycin C; Penicilloic acid; O-Carbamoyl-deacetylcephalosporin C; 7a-Hydroxy-O-carbamoyl-deacetylcephalosporin C; 7-Aminocephalosporanic acid; (7R)-7-(4-Carboxybutanamido)cephalosporanate

## Related pathways
* Lysine degradation
